One subsystem of Path2Models BMID000000142546, a genome-scale metabolic model of Rhodospirillum rubrum F11: 4 reactions and 4 genes.
The model assigns no subsystems; reactions are grouped by the KEGG pathway of their KEGG reaction, so a group may be only a fragment of its pathway. Arrows are two-way because the pipeline did not curate directions.

1. Phosphonoacetate phosphonohydrolase, EC 3.11.1.2
   H2O + hydrogen phosphonatoacetate(2-) <=> H(+) + acetate + phosphate  (intracellular)
   Genes: F11_07625
   KEGG R00318

2. acetyl-CoA:demethylphosphinothricin N-acetyltransferase, EC 2.3.1.-
   H(+) + CoA + N-acetyl demethylphosphinothricin <=> acetyl-CoA(4-) + demethyl-phosphinothricin  (intracellular)
   Genes: F11_12370
   KEGG R08871

3. RXN0-6733.c, EC 3.6.1.63
   2 H(+) + diphosphate(3-) + alpha-D-ribose 1-methylphosphonate 5-phosphate <=> alpha-D-ribose 1-methylphosphonate 5-triphosphate + H2O  (intracellular)
   Genes: F11_05340
   KEGG R10186

4. alpha-D-Ribose-1,2-cyclic-phosphate-5-phosphate + H2O <=> D-Ribose 1,5-bisphosphate, EC 3.1.4.55
   kegg_C20440 + H2O <=> alpha-D-ribose 1,5-bisphosphate  (intracellular)
   Genes: F11_08755
   KEGG R10205

Subsystem: Phosphonate and phosphinate metabolism